A KEGG organism pathway
Organism: Methanosarcina sp. Kolksee (Prokaryotes > Archaea > Methanobacteriota > Methanosarcina)
Genes are placed on KEGG's reference pathway by orthology. The organism may not use every step.

Reaction sequence 1 (genes listed for only part of it)
(1) 3-Methyl-2-oxobutanoic acid => 2-Dehydropantoate. Reaction R01226. No gene is listed for this step.
(2) 2-Dehydropantoate <=> (R)-Pantoate. Reaction R02472. No gene is listed for this step.
(3) (R)-Pantoate => (R)-4-Phosphopantoate. ATP + (R)-Pantoate <=> ADP + (R)-4-Phosphopantoate (R09378, EC 2.7.1.169). Catalysed by pantoate kinase: MSKOL_1528.
(4) (R)-4-Phosphopantoate => D-4'-Phosphopantothenate. ATP + (R)-4-Phosphopantoate + beta-Alanine <=> AMP + Diphosphate + D-4'-Phosphopantothenate (R09379, EC 6.3.2.36). Catalysed by 4-phosphopantoate---beta-alanine ligase: MSKOL_1527.
(5) D-4'-Phosphopantothenate => (R)-4'-Phosphopantothenoyl-L-cysteine. CTP + D-4'-Phosphopantothenate + L-Cysteine <=> CMP + Diphosphate + (R)-4'-Phosphopantothenoyl-L-cysteine (R04231, EC 6.3.2.5). Catalysed by phosphopantothenoylcysteine decarboxylase / phosphopantothenate---cysteine ligase: MSKOL_1529.
(6) (R)-4'-Phosphopantothenoyl-L-cysteine => Pantetheine 4'-phosphate. (R)-4'-Phosphopantothenoyl-L-cysteine <=> Pantetheine 4'-phosphate + CO2 (R03269, EC 4.1.1.36). Catalysed by phosphopantothenoylcysteine decarboxylase / phosphopantothenate---cysteine ligase: MSKOL_1529.
(7) Pantetheine 4'-phosphate <=> Dephospho-CoA. ATP + Pantetheine 4'-phosphate <=> Diphosphate + Dephospho-CoA (R03035, EC 2.7.7.3). Catalysed by pantetheine-phosphate adenylyltransferase: MSKOL_1546.
(8) Dephospho-CoA => CoA. GTP + Dephospho-CoA <=> GDP + CoA (R12608, EC 2.7.1.237). Catalysed by GTP-dependent dephospho-CoA kinase: MSKOL_0630.

Further reactions
L-Valine <=> 3-Methyl-2-oxobutanoic acid. L-Valine + 2-Oxoglutarate <=> 3-Methyl-2-oxobutanoic acid + L-Glutamate (R01214, EC 2.6.1.42). Catalysed by branched-chain amino acid aminotransferase: MSKOL_1314, MSKOL_2849.
L-Aspartate => beta-Alanine. L-Aspartate <=> beta-Alanine + CO2 (R00489, EC 4.1.1.11). Catalysed by tyrosine decarboxylase / aspartate 1-decarboxylase: MSKOL_3476.
CoA + Apo-[acyl-carrier protein] => Acyl-carrier protein + Adenosine 3',5'-bisphosphate. CoA + Apo-[acyl-carrier protein] <=> Adenosine 3',5'-bisphosphate + Acyl-carrier protein (R01625, EC 2.7.8.-). Catalysed by 4'-phosphopantetheinyl transferase: MSKOL_0648.
Pyruvate => (S)-2-Acetolactate. (S)-2-Acetolactate + CO2 <=> 2 Pyruvate (R00226, EC 2.2.1.6). Catalysed by acetolactate synthase I/II/III large subunit: MSKOL_0984, MSKOL_1868; acetolactate synthase I/III small subunit: MSKOL_0985.
(S)-2-Acetolactate => (R)-2,3-Dihydroxy-3-methylbutanoate. (R)-2,3-Dihydroxy-3-methylbutanoate + NADP+ <=> (S)-2-Acetolactate + NADPH + H+ (R04439, EC 1.1.1.86). Catalysed by ketol-acid reductoisomerase: MSKOL_0986.
(R)-2,3-Dihydroxy-3-methylbutanoate => 3-Methyl-2-oxobutanoic acid. (R)-2,3-Dihydroxy-3-methylbutanoate <=> 3-Methyl-2-oxobutanoic acid + H2O (R04441, EC 4.2.1.9). Catalysed by dihydroxy-acid dehydratase: MSKOL_2235, MSKOL_2456.

The pathway described above: Pantothenate and CoA biosynthesis - Methanosarcina sp. Kolksee
KEGG pathway mek00770
Class: Metabolism > Metabolism of cofactors and vitamins

Modules complete in this genome
Valine/isoleucine biosynthesis, pyruvate => valine / 2-oxobutanoate => isoleucine (M00019)
